A KEGG organism pathway
Organism: Rhodoferax antarcticus (Prokaryotes > Bacteria > Betaproteobacteria > Rhodoferax)
Derived from the reference map by orthology, which does not show that the pathway is active here.
Only part of this genome's gene assignments is listed here.

Reaction sequence 1
Step 1: Glycerone phosphate <=> D-Glyceraldehyde 3-phosphate. D-Glyceraldehyde 3-phosphate <=> Glycerone phosphate (R01015, EC 5.3.1.1). Catalysed by triosephosphate isomerase (TIM): RA876_05885.
Step 2: D-Glyceraldehyde 3-phosphate <=> 3-Phospho-D-glyceroyl phosphate. D-Glyceraldehyde 3-phosphate + Orthophosphate + NAD+ <=> 3-Phospho-D-glyceroyl phosphate + NADH + H+ (R01061, EC 1.2.1.12). Catalysed by glyceraldehyde 3-phosphate dehydrogenase (phosphorylating): RA876_01335, RA876_14605.
Step 3: 3-Phospho-D-glyceroyl phosphate <=> 3-Phospho-D-glycerate. ATP + 3-Phospho-D-glycerate <=> ADP + 3-Phospho-D-glyceroyl phosphate (R01512, EC 2.7.2.3). Catalysed by phosphoglycerate kinase: RA876_14600.
Step 4: 3-Phospho-D-glycerate <=> 2-Phospho-D-glycerate. 2-Phospho-D-glycerate <=> 3-Phospho-D-glycerate (R01518, EC 5.4.2.11). Catalysed by 2,3-bisphosphoglycerate-dependent phosphoglycerate mutase: gpmA (RA876_13970); 2,3-bisphosphoglycerate-dependent phosphoglycerate mutase: RA876_03390.
Step 5: 2-Phospho-D-glycerate <=> Phosphoenolpyruvate. 2-Phospho-D-glycerate <=> Phosphoenolpyruvate + H2O (R00658, EC 4.2.1.11). Catalysed by enolase 1/2/3: RA876_11690.
Step 6: Phosphoenolpyruvate => Pyruvate. ATP + Pyruvate <=> ADP + Phosphoenolpyruvate (R00200, EC 2.7.1.40). Catalysed by pyruvate kinase: RA876_01720, RA876_17755.

Reaction sequence 2
Step 1: 3-Phospho-D-glycerate <=> 3-Phosphonooxypyruvate. 3-Phospho-D-glycerate + NAD+ <=> 3-Phosphonooxypyruvate + NADH + H+ (R01513, EC 1.1.1.95). Catalysed by D-3-phosphoglycerate dehydrogenase / 2-oxoglutarate reductase: RA876_07265, RA876_17715.
Step 2: 3-Phosphonooxypyruvate <=> O-Phospho-L-serine. O-Phospho-L-serine + 2-Oxoglutarate <=> 3-Phosphonooxypyruvate + L-Glutamate (R04173, EC 2.6.1.52). Catalysed by phosphoserine aminotransferase: RA876_05635.
Step 3: O-Phospho-L-serine => L-Serine. O-Phospho-L-serine + H2O <=> L-Serine + Orthophosphate (R00582, EC 3.1.3.3). Catalysed by phosphoserine phosphatase: RA876_10225; phosphoserine / homoserine phosphotransferase: RA876_03380.

Reaction sequence 3
Step 1: Oxaloacetate + Acetyl-CoA => Citrate. Citrate + CoA <=> Acetyl-CoA + H2O + Oxaloacetate (R00351, EC 2.3.3.1). Catalysed by citrate synthase: RA876_05240.
Step 2: Citrate => Isocitrate. Citrate <=> cis-Aconitate + H2O (R01325, EC 4.2.1.3). Catalysed by aconitate hydratase: acnA (RA876_11000); aconitate hydratase 2 / 2-methylisocitrate dehydratase: RA876_05290. Then: Isocitrate <=> cis-Aconitate + H2O (R01900, EC 4.2.1.3). Catalysed by aconitate hydratase: acnA; aconitate hydratase 2 / 2-methylisocitrate dehydratase: RA876_05290. Alternatively: Citrate <=> Isocitrate (R01324, EC 4.2.1.3). Catalysed by aconitate hydratase: acnA; aconitate hydratase 2 / 2-methylisocitrate dehydratase: RA876_05290.
Step 3: Isocitrate => 2-Oxoglutarate. Isocitrate + NADP+ <=> Oxalosuccinate + NADPH + H+ (R01899, EC 1.1.1.42). Catalysed by isocitrate dehydrogenase: RA876_08955. Then: Oxalosuccinate <=> 2-Oxoglutarate + CO2 (R00268, EC 1.1.1.42). Catalysed by isocitrate dehydrogenase: RA876_08955. Alternatively: Isocitrate + NADP+ <=> 2-Oxoglutarate + CO2 + NADPH + H+ (R00267, EC 1.1.1.42). Catalysed by isocitrate dehydrogenase: RA876_08955.

Reaction sequence 4 (genes listed for only part of it)
Step 1: D-Ribulose 5-phosphate + Formaldehyde <=> D-arabino-Hex-3-ulose 6-phosphate. Reaction R05338.
Step 2: D-arabino-Hex-3-ulose 6-phosphate <=> D-Fructose 6-phosphate. Reaction R05339.
Step 3: D-Fructose 6-phosphate <=> D-Fructose 1,6-bisphosphate. ATP + D-Fructose 6-phosphate <=> ADP + D-Fructose 1,6-bisphosphate (R00756, EC 2.7.1.11). Catalysed by ATP-dependent phosphofructokinase / diphosphate-dependent phosphofructokinase: RA876_00930, RA876_01135.
Step 4: D-Fructose 1,6-bisphosphate <=> D-Glyceraldehyde 3-phosphate. D-Fructose 1,6-bisphosphate <=> Glycerone phosphate + D-Glyceraldehyde 3-phosphate (R01068, EC 4.1.2.13). Catalysed by fructose-bisphosphate aldolase, class II: RA876_14595, RA876_17745.

Further reactions
- Pyruvate => (S)-2-Acetolactate. (S)-2-Acetolactate + CO2 <=> 2 Pyruvate (R00226, EC 2.2.1.6). Catalysed by acetolactate synthase I/II/III large subunit: RA876_01515, RA876_03670, RA876_08685, RA876_09935; acetolactate synthase I/III small subunit: RA876_08690.
- 2-Oxobutanoate => (S)-2-Aceto-2-hydroxybutanoate. Pyruvate + 2-Oxobutanoate <=> (S)-2-Aceto-2-hydroxybutanoate + CO2 (R08648, EC 2.2.1.6). Catalysed by acetolactate synthase I/II/III large subunit: RA876_01515, RA876_03670, RA876_08685, RA876_09935; acetolactate synthase I/III small subunit: RA876_08690.
- LL-2,6-Diaminoheptanedioate <=> meso-2,6-Diaminoheptanedioate (R02735, EC 5.1.1.7). Catalysed by diaminopimelate epimerase: RA876_16775.
- N-Succinyl-2-L-amino-6-oxoheptanedioate => N-Succinyl-LL-2,6-diaminoheptanedioate. N-Succinyl-LL-2,6-diaminoheptanedioate + 2-Oxoglutarate <=> N-Succinyl-2-L-amino-6-oxoheptanedioate + L-Glutamate (R04475, EC 2.6.1.17). Catalysed by acetylornithine/N-succinyldiaminopimelate aminotransferase: RA876_07470.
- L-Homoserine => O-Phospho-L-homoserine. ATP + L-Homoserine <=> ADP + O-Phospho-L-homoserine (R01771, EC 2.7.1.39). Catalysed by phosphoserine / homoserine phosphotransferase: RA876_03380.
- N-Acetyl-L-glutamate 5-semialdehyde => N-Acetylornithine. N-Acetylornithine + 2-Oxoglutarate <=> N-Acetyl-L-glutamate 5-semialdehyde + L-Glutamate (R02283, EC 2.6.1.11). Catalysed by acetylornithine/N-succinyldiaminopimelate aminotransferase: RA876_07470.
- 3-Dehydroquinate => 3-Dehydroshikimate. 3-Dehydroquinate <=> 3-Dehydroshikimate + H2O (R03084, EC 4.2.1.10). Catalysed by 3-dehydroquinate dehydratase I: RA876_00810.
- 5-O-(1-Carboxyvinyl)-3-phosphoshikimate => Chorismate. 5-O-(1-Carboxyvinyl)-3-phosphoshikimate <=> Chorismate + Orthophosphate (R01714, EC 4.2.3.5). Catalysed by chorismate synthase: RA876_12065.
- S-Adenosyl-L-homocysteine => S-Ribosyl-L-homocysteine. S-Adenosyl-L-homocysteine + H2O <=> S-Ribosyl-L-homocysteine + Adenine (R00194, EC 3.2.2.9). Catalysed by adenosylhomocysteine nucleosidase: RA876_17475.
- N-(5-Phospho-D-ribosyl)anthranilate <=> 1-(2-Carboxyphenylamino)-1-deoxy-D-ribulose 5-phosphate (R03509, EC 5.3.1.24). Catalysed by phosphoribosylanthranilate isomerase: RA876_05200.
- 1-(2-Carboxyphenylamino)-1-deoxy-D-ribulose 5-phosphate => Indoleglycerol phosphate. 1-(2-Carboxyphenylamino)-1-deoxy-D-ribulose 5-phosphate <=> Indoleglycerol phosphate + CO2 + H2O (R03508, EC 4.1.1.48). Catalysed by indole-3-glycerol phosphate synthase: trpC (RA876_03135).
- L-Arginine => L-Ornithine + Urea. L-Arginine + H2O <=> L-Ornithine + Urea (R00551, EC 3.5.3.1). Catalysed by arginase: RA876_18175.
- D-Xylulose 5-phosphate <=> D-Ribulose 5-phosphate. D-Ribulose 5-phosphate <=> D-Xylulose 5-phosphate (R01529, EC 5.1.3.1). Catalysed by ribulose-phosphate 3-epimerase: RA876_14630.
- O-Phospho-L-homoserine => L-Threonine. O-Phospho-L-homoserine + H2O <=> L-Threonine + Orthophosphate (R01466, EC 4.2.3.1). Catalysed by threonine synthase: RA876_09880.
- D-erythro-3-Methylmalate => 2-Oxobutanoate. 2-Oxobutanoate + CO2 + NADH + H+ <=> D-erythro-3-Methylmalate + NAD+ (R00994, EC 1.1.1.85). Catalysed by 3-isopropylmalate dehydrogenase: RA876_05220.
- Phenylpyruvate => L-Phenylalanine. L-Phenylalanine + 2-Oxoglutarate <=> Phenylpyruvate + L-Glutamate (R00694, EC 2.6.1.9). Catalysed by histidinol-phosphate aminotransferase: RA876_15090.
- 3-(4-Hydroxyphenyl)pyruvate => L-Tyrosine. L-Tyrosine + 2-Oxoglutarate <=> 3-(4-Hydroxyphenyl)pyruvate + L-Glutamate (R00734, EC 2.6.1.9). Catalysed by histidinol-phosphate aminotransferase: RA876_15090.
- O-Acetyl-L-serine + Hydrogen sulfide => L-Cysteine. O-Acetyl-L-serine + Hydrogen sulfide <=> L-Cysteine + Acetate (R00897, EC 2.5.1.47). Catalysed by cysteine synthase: RA876_16830.
- Phosphoribosyl-AMP => 5-(5-Phospho-D-ribosylaminoformimino)-1-(5-phosphoribosyl)-imidazole-4-carboxamide. Phosphoribosyl-AMP + H2O <=> 5-(5-Phospho-D-ribosylaminoformimino)-1-(5-phosphoribosyl)-imidazole-4-carboxamide (R04037, EC 3.5.4.19). Catalysed by phosphoribosyl-AMP cyclohydrolase: hisI (RA876_15065).
- N-(5'-Phospho-D-1'-ribulosylformimino)-5-amino-1-(5''-phospho-D-ribosyl)-4-imidazolecarboxamide => D-erythro-1-(Imidazol-4-yl)glycerol 3-phosphate. N-(5'-Phospho-D-1'-ribulosylformimino)-5-amino-1-(5''-phospho-D-ribosyl)-4-imidazolecarboxamide + L-Glutamine <=> D-erythro-1-(Imidazol-4-yl)glycerol 3-phosphate + 1-(5'-Phosphoribosyl)-5-amino-4-imidazolecarboxamide + L-Glutamate (R04558, EC 4.3.2.10). Catalysed by imidazole glycerol-phosphate synthase subunit HisF: RA876_15070.
- 3-(Imidazol-4-yl)-2-oxopropyl phosphate => L-Histidinol phosphate. L-Histidinol phosphate + 2-Oxoglutarate <=> 3-(Imidazol-4-yl)-2-oxopropyl phosphate + L-Glutamate (R03243, EC 2.6.1.9). Catalysed by histidinol-phosphate aminotransferase: RA876_15090.
- 3-Methyl-2-oxobutanoic acid => alpha-Isopropylmalate. alpha-Isopropylmalate + CoA <=> Acetyl-CoA + 3-Methyl-2-oxobutanoic acid + H2O (R01213, EC 2.3.3.13). Catalysed by 2-isopropylmalate synthase: RA876_08705.
- (2R,3S)-3-Isopropylmalate => 4-Methyl-2-oxopentanoate. (2R,3S)-3-Isopropylmalate + NAD+ <=> 4-Methyl-2-oxopentanoate + CO2 + NADH + H+ (R10052, EC 1.1.1.85). Catalysed by 3-isopropylmalate dehydrogenase: RA876_05220.
- L-Glutamate => L-Glutamine. ATP + L-Glutamate + Ammonia <=> ADP + Orthophosphate + L-Glutamine (R00253, EC 6.3.1.2). Catalysed by glutamine synthetase: RA876_01815, RA876_05680, RA876_09995.
- L-Glutamine => L-Glutamate. 2 L-Glutamate + NADP+ <=> L-Glutamine + 2-Oxoglutarate + NADPH + H+ (R00114, EC 1.4.1.13). Catalysed by glutamate synthase (NADPH) small chain: gltD (RA876_15175).
- Glycine <=> L-Serine. 5,10-Methylenetetrahydrofolate + Glycine + H2O <=> Tetrahydrofolate + L-Serine (R00945, EC 2.1.2.1). Catalysed by glycine hydroxymethyltransferase: glyA (RA876_11845).
- 2-Oxoglutarate <=> L-Glutamate. L-Alanine + 2-Oxoglutarate <=> Pyruvate + L-Glutamate (R00258, EC 2.6.1.2). Catalysed by alanine-synthesizing transaminase: RA876_09860.
- O-Phospho-L-serine => L-Cysteine. O-Phospho-L-serine + Hydrogen sulfide <=> L-Cysteine + Orthophosphate (R07274, EC 2.5.1.47). Catalysed by cysteine synthase: RA876_16830.

This pathway is Biosynthesis of amino acids - Rhodoferax antarcticus.
KEGG pathway rac01230
Class: Pathway map

Modules complete in this genome
- Valine/isoleucine biosynthesis, pyruvate => valine / 2-oxobutanoate => isoleucine (M00019)
- Serine biosynthesis, glycerate-3P => serine (M00020)
- Cysteine biosynthesis, serine => cysteine (M00021)
- Shikimate pathway, phosphoenolpyruvate + erythrose-4P => chorismate (M00022)
- Tryptophan biosynthesis, chorismate => tryptophan (M00023)
- Histidine biosynthesis, PRPP => histidine (M00026)
- Ornithine biosynthesis, glutamate => ornithine (M00028)
- Citrate cycle, first carbon oxidation, oxaloacetate => 2-oxoglutarate (M00010)
- Glycolysis, core module involving three-carbon compounds (M00002)
- Pentose phosphate pathway, non-oxidative phase, fructose-6P => ribose-5P (M00007)
- Isoleucine biosynthesis, threonine => 2-oxobutanoate => isoleucine (M00570)
- Leucine biosynthesis, 2-oxoisovalerate => 2-oxoisocaproate (M00432)
